AAA027L17_SEED_model (celawson87/reverseEcology): Pantothenate and CoA biosynthesis
Organism: an organism or community that the file does not name
5 reactions and 5 genes.
The model file names no subsystems; reactions are grouped by the subsystem or pathway that their identifiers have in BiGG, VMH, KEGG or MetaCyc, so a group may be only a fragment of its pathway.

1. CoA:apo-[acyl-carrier-protein] pantetheinephosphotransferase, EC 2.7.8.7
   apo-ACP + CoA <-> ACP + Adenosine 3-5-bisphosphate  (cytosol_0)
   Genes: AAA027L17_AnnotatedGenome.CDS.2072

2. 2,3-Dihydroxy-3-methylbutanoate:NADP+ oxidoreductase (isomerizing), EC 1.1.1.86
   H+ + ALCTT + NADPH <-> NADP + 2,3-Dihydroxy-isovalerate  (cytosol_0)
   Genes: AAA027L17_AnnotatedGenome.CDS.1116 or AAA027L17_AnnotatedGenome.CDS.36

3. 2,3-Dihydroxy-3-methylbutanoate hydro-lyase, EC 4.2.1.9
   2,3-Dihydroxy-isovalerate -> 3-Methyl-2-oxobutanoate + H2O  (cytosol_0)
   Genes: AAA027L17_AnnotatedGenome.CDS.1674

4. 5,10-Methylenetetrahydrofolate:3-methyl-2-oxobutanoate, EC 2.1.2.11
   3-Methyl-2-oxobutanoate + H2O + 5-10-Methylenetetrahydrofolate <-> 2-Dehydropantoate + Tetrahydrofolate  (cytosol_0)
   Genes: AAA027L17_AnnotatedGenome.CDS.1620

5. Pantoate NADP 2 oxidoreductase, EC 1.1.1.169
   NADP + Pantoate <-> H+ + 2-Dehydropantoate + NADPH  (cytosol_0)
   Genes: AAA027L17_AnnotatedGenome.CDS.1116 or AAA027L17_AnnotatedGenome.CDS.36